Galactose metabolism in an organism or community that the file does not name
Subsystem of YT_bin_37_pep (JianfengLiu1/Biohydrogen_GEMs_iMeta), a genome-scale metabolic model of an organism or community that the file does not name. It holds 5 reactions and 5 genes.
The model file names no subsystems; reactions are grouped by the subsystem or pathway that their identifiers have in BiGG, VMH, KEGG or MetaCyc, so a group may be only a fragment of its pathway.

reaction | equation | compartment | EC | gene rule | PMID
GAL6PI: Galactose-6-phosphate isomerase | D-Galactose 6-phosphate <-> D-Tagatose 6-phosphate | cytosol | - | YT_bin_37_GM001005 | -
CT6PT | CTP + D-Tagatose 6-phosphate -> CDP + H+ + D-Tagatose 1,6-biphosphate | cytosol | - | YT_bin_37_GM000180 or YT_bin_37_GM000850 | -
IT6PT | ITP + D-Tagatose 6-phosphate -> H+ + IDP + D-Tagatose 1,6-biphosphate | cytosol | - | YT_bin_37_GM000389 | -
UT6PT | D-Tagatose 6-phosphate + UTP -> H+ + D-Tagatose 1,6-biphosphate + UDP | cytosol | - | YT_bin_37_GM000180 or YT_bin_37_GM000850 | -
GALM2: Aldose 1-epimerase (galactose) | Beta D-Galactose -> D-Galactose | cytosol | 5.1.3.3 | YT_bin_37_GM000233 | -